Fatty acid biosynthesis in an organism or community that the file does not name
Subsystem of bg11-EX_photon_e127.48-EX_fe2_e6.61eminus05-EX_fe3_e6.02eminus05-no_Fe_30Context_Model (extrevaro/e-merlin), a genome-scale metabolic model of an organism or community that the file does not name. It holds 30 reactions and 9 genes.
The model file names no subsystems; reactions are grouped by the subsystem or pathway that their identifiers have in BiGG, VMH, KEGG or MetaCyc, so a group may be only a fragment of its pathway.

1. Stearoyl-CoA desaturase (delta-9 desaturase)
   2 H+ + O2 + Octadecanoyl-ACP (n-C18:0ACP) + 2 Reduced ferredoxin → 2 H2O + Cis-octadec-9-enoyl-[acyl-carrier protein] (n-C18 1) + 2 Oxidized ferredoxin  (cytosol)
   Genes: SGL_RS15040

2. 1-octadec-enoyl-sn-glycerol 3-phosphate O-acyltransferase (n-C18 1)
   1-octadec-9-enoyl-sn-glycerol 3-phosphate + Cis-octadec-9-enoyl-[acyl-carrier protein] (n-C18 1) → Acyl carrier protein + 1,2-dioctadec-9-enoyl-sn-glycerol 3-phosphate  (cytosol)
   Genes: SGL_RS12400

3. CDP-diacylglycerol synthetase (n-C18 1)
   H+ + 1,2-dioctadec-9-enoyl-sn-glycerol 3-phosphate + CTP C9H12N3O14P3 → Diphosphate + CDP-1,2-dioctadec-9-enoylglycerol  (cytosol)
   Genes: SGL_RS07110

4. Phosphatidylglycerol synthase (n-C18 1)
   CDP-1,2-dioctadec-9-enoylglycerol + Glycerol 3-phosphate → H+ + CMP C9H12N3O8P + Phosphatidylglycerophosphate (dioctadec-9-enoyl, n-C18 1)  (cytosol)
   Genes: SGL_RS11680

5. Phosphatidylglycerol phosphate phosphatase (n-C18 1)
   H2O + Phosphatidylglycerophosphate (dioctadec-9-enoyl, n-C18 1) → Phosphate + Phosphatidylglycerol (dioctadec-9-enoyl, n-C18 1)  (cytosol)

6. Glycerol-3-phosphate acyltransferase (C18 1)
   Cis-octadec-9-enoyl-[acyl-carrier protein] (n-C18 1) + Glycerol 3-phosphate → Acyl carrier protein + 1-octadec-9-enoyl-sn-glycerol 3-phosphate  (cytosol)
   Genes: SGL_RS04070 or SGL_RS09225

7. Stearoyl-CoA desaturase (delta-12 desaturase)
   2 H+ + O2 + Cis-octadec-9-enoyl-[acyl-carrier protein] (n-C18 1) + 2 Reduced ferredoxin → 2 H2O + Linoleoyl-ACP (n-C18 2ACP) + 2 Oxidized ferredoxin  (cytosol)
   Genes: SGL_RS10130

8. 1-octadec-enoyl-sn-glycerol 3-phosphate O-acyltransferase (n-C18 2)
   1-octadec-9-12-dienoyl-sn-glycerol 3-phosphate + Linoleoyl-ACP (n-C18 2ACP) → Acyl carrier protein + 1,2-dioctadec-9-12-dienoyl-sn-glycerol 3-phosphate  (cytosol)
   Genes: SGL_RS12400

9. CDP-diacylglycerol synthetase (n-C18 2)
   H+ + 1,2-dioctadec-9-12-dienoyl-sn-glycerol 3-phosphate + CTP C9H12N3O14P3 → Diphosphate + CDP-1,2-dioctadec-9-12-dienoylglycerol  (cytosol)
   Genes: SGL_RS07110

10. Phosphatidylglycerol synthase (n-C18 2)
   CDP-1,2-dioctadec-9-12-dienoylglycerol + Glycerol 3-phosphate → H+ + CMP C9H12N3O8P + Phosphatidylglycerophosphate (dioctadec-9-12-dienoyl, n-C18 2)  (cytosol)
   Genes: SGL_RS11680

11. Phosphatidylglycerol phosphate phosphatase (n-C18 2)
   H2O + Phosphatidylglycerophosphate (dioctadec-9-12-dienoyl, n-C18 2) → Phosphate + Phosphatidylglycerol (dioctadec-9-12-dienoyl, n-C18 2)  (cytosol)

12. Glycerol-3-phosphate acyltransferase (C18 2)
   Linoleoyl-ACP (n-C18 2ACP) + Glycerol 3-phosphate → Acyl carrier protein + 1-octadec-9-12-dienoyl-sn-glycerol 3-phosphate  (cytosol)
   Genes: SGL_RS04070 or SGL_RS09225

13. Stearoyl-CoA desaturase (delta-15 desaturase)
   2 H+ + O2 + Linoleoyl-ACP (n-C18 2ACP) + 2 Reduced ferredoxin → 2 H2O + 2 Oxidized ferredoxin + A-lineloyl-ACP (n-C18 3ACP)  (cytosol)
   Genes: SGL_RS10825

14. 1-octadec-enoyl-sn-glycerol 3-phosphate O-acyltransferase (n-C18 3)
   1-octadec-9-12-15-trienoyl-sn-glycerol 3-phosphate + A-lineloyl-ACP (n-C18 3ACP) → Acyl carrier protein + 1,2-dioctadec-9-12-15-trienoyl-sn-glycerol 3-phosphate  (cytosol)
   Genes: SGL_RS12400

15. CDP-diacylglycerol synthetase (n-C18 3)
   H+ + 1,2-dioctadec-9-12-15-trienoyl-sn-glycerol 3-phosphate + CTP C9H12N3O14P3 → Diphosphate + CDP-1,2-dioctadec-9-12-15-trienoylglycerol  (cytosol)
   Genes: SGL_RS07110

16. Phosphatidylglycerol synthase (n-C18 3)
   CDP-1,2-dioctadec-9-12-15-trienoylglycerol + Glycerol 3-phosphate → H+ + CMP C9H12N3O8P + Phosphatidylglycerophosphate (dioctadec-9-12-15-trienoyl, n-C18 3)  (cytosol)
   Genes: SGL_RS11680

17. Phosphatidylglycerol phosphate phosphatase (n-C18 3)
   H2O + Phosphatidylglycerophosphate (dioctadec-9-12-15-trienoyl, n-C18 3) → Phosphate + Phosphatidylglycerol (dioctadec-9-12-15-trienoyl, n-C18 3)  (cytosol)

18. Glycerol-3-phosphate acyltransferase (C18 3)
   A-lineloyl-ACP (n-C18 3ACP) + Glycerol 3-phosphate → Acyl carrier protein + 1-octadec-9-12-15-trienoyl-sn-glycerol 3-phosphate  (cytosol)
   Genes: SGL_RS04070 or SGL_RS09225

19. Stearoyl-CoA desaturase (delta-6 desaturase)
   2 H+ + O2 + 2 Reduced ferredoxin + A-lineloyl-ACP (n-C18 3ACP) → 2 H2O + OctadecatetraenoilACP + 2 Oxidized ferredoxin  (cytosol)
   Genes: SGL_RS11885

20. 1-octadec-enoyl-sn-glycerol 3-phosphate O-acyltransferase (n-C18 4)
   1-octadec-6-9-12-15-tetraenoyl-sn-glycerol 3-phosphate + OctadecatetraenoilACP → Acyl carrier protein + 1,2-dioctadec-6-9-12-15-tetraenoyl-sn-glycerol 3-phosphate  (cytosol)
   Genes: SGL_RS12400

21. CDP-diacylglycerol synthetase (n-C18 4)
   H+ + 1,2-dioctadec-6-9-12-15-tetraenoyl-sn-glycerol 3-phosphate + CTP C9H12N3O14P3 → Diphosphate + CDP-1,2-dioctadec-6-9-12-15-tetraenoylglycerol  (cytosol)
   Genes: SGL_RS07110

22. Phosphatidylglycerol synthase (n-C18 4)
   CDP-1,2-dioctadec-6-9-12-15-tetraenoylglycerol + Glycerol 3-phosphate → H+ + CMP C9H12N3O8P + Phosphatidylglycerophosphate (dioctadec-6-9-12-15-tetraenoyl, n-C18 4)  (cytosol)
   Genes: SGL_RS11680

23. Phosphatidylglycerol phosphate phosphatase (n-C18 4)
   H2O + Phosphatidylglycerophosphate (dioctadec-6-9-12-15-tetraenoyl, n-C18 4) → Phosphate + Phosphatidylglycerol (dioctadec-6-9-12-15-tetraenoyl, n-C18 4)  (cytosol)

24. Glycerol-3-phosphate acyltransferase (C18 3)
   OctadecatetraenoilACP + Glycerol 3-phosphate → Acyl carrier protein + 1-octadec-6-9-12-15-tetraenoyl-sn-glycerol 3-phosphate  (cytosol)
   Genes: SGL_RS04070 or SGL_RS09225

25. Stearoyl-CoA desaturase (delta-6 desaturase)
   2 H+ + O2 + Linoleoyl-ACP (n-C18 2ACP) + 2 Reduced ferredoxin → 2 H2O + G-linolenoilACP + 2 Oxidized ferredoxin  (cytosol)
   Genes: SGL_RS11885

26. 1-octadec-enoyl-sn-glycerol 3-phosphate O-acyltransferase (n-C18 3)
   1-octadec-6-9-12trienoyl-sn-glycerol 3-phosphate + G-linolenoilACP → Acyl carrier protein + 1,2-dioctadec-6-9-12-trienoyl-sn-glycerol 3-phosphate  (cytosol)
   Genes: SGL_RS12400

27. CDP-diacylglycerol synthetase (n-C18 3)
   H+ + 1,2-dioctadec-6-9-12-trienoyl-sn-glycerol 3-phosphate + CTP C9H12N3O14P3 → Diphosphate + CDP-1,2-dioctadec-6-9-12-trienoylglycerol  (cytosol)
   Genes: SGL_RS07110

28. Phosphatidylglycerol synthase (n-C18 3)
   CDP-1,2-dioctadec-6-9-12-trienoylglycerol + Glycerol 3-phosphate → H+ + CMP C9H12N3O8P + Phosphatidylglycerophosphate (dioctadec-6-9-12-trienoyl, n-C18 3)  (cytosol)
   Genes: SGL_RS11680

29. Phosphatidylglycerol phosphate phosphatase (n-C18 3)
   H2O + Phosphatidylglycerophosphate (dioctadec-6-9-12-trienoyl, n-C18 3) → Phosphate + Phosphatidylglycerol (dioctadec-6-9-12-trienoyl, n-C18 3)  (cytosol)

30. Glycerol-3-phosphate acyltransferase (C18 4)
   G-linolenoilACP + Glycerol 3-phosphate → Acyl carrier protein + 1-octadec-6-9-12trienoyl-sn-glycerol 3-phosphate  (cytosol)
   Genes: SGL_RS04070 or SGL_RS09225

Genes: SGL_RS12400, SGL_RS04070, SGL_RS09225, SGL_RS07110, SGL_RS10130, SGL_RS10825, SGL_RS11885, SGL_RS15040, SGL_RS11680